# Methane metabolism - Bacillus subtilis subsp. subtilis BAB-1
KEGG pathway bsy00680
Organism: Bacillus subtilis subsp. subtilis BAB-1 (Prokaryotes > Bacteria > Bacilli > Bacillus)
Genes are placed on KEGG's reference pathway by orthology. The organism may not use every step.
Class: Metabolism > Energy metabolism

Formaldehyde assimilation, ribulose monophosphate pathway (module M00345, complete in this genome)
(1) D-Ribulose 5-phosphate + Formaldehyde <=> D-arabino-Hex-3-ulose 6-phosphate (R05338, EC 4.1.2.43). Catalysed by 3-hexulose-6-phosphate synthase: I653_01730.
(2) D-arabino-Hex-3-ulose 6-phosphate <=> D-Fructose 6-phosphate (R05339, EC 5.3.1.27). Catalysed by 6-phospho-3-hexuloisomerase: I653_01725.
(3) D-Fructose 6-phosphate => D-Fructose 1,6-bisphosphate. ATP + D-Fructose 6-phosphate <=> ADP + D-Fructose 1,6-bisphosphate (R00756, EC 2.7.1.11). Catalysed by 6-phosphofructokinase 1: I653_13945.
(4) D-Fructose 1,6-bisphosphate <=> D-Glyceraldehyde 3-phosphate. D-Fructose 1,6-bisphosphate <=> Glycerone phosphate + D-Glyceraldehyde 3-phosphate (R01068, EC 4.1.2.13). Catalysed by fructose-bisphosphate aldolase, class II: I653_18165.

Serine biosynthesis, glycerate-3P => serine (module M00020, complete in this genome)
(1) 3-Phospho-D-glycerate => 3-Phosphonooxypyruvate. 3-Phospho-D-glycerate + NAD+ <=> 3-Phosphonooxypyruvate + NADH + H+ (R01513, EC 1.1.1.95). Catalysed by D-3-phosphoglycerate dehydrogenase / 2-oxoglutarate reductase: I653_09650, I653_11030.
(2) 3-Phosphonooxypyruvate => O-Phospho-L-serine. O-Phospho-L-serine + 2-Oxoglutarate <=> 3-Phosphonooxypyruvate + L-Glutamate (R04173, EC 2.6.1.52). Catalysed by phosphoserine aminotransferase: I653_05055.
(3) O-Phospho-L-serine => L-Serine. O-Phospho-L-serine + H2O <=> L-Serine + Orthophosphate (R00582, EC 3.1.3.3). Catalysed by phosphoserine phosphatase: I653_13820.

Coenzyme M biosynthesis (module M00358, partly present)
(1) Phosphoenolpyruvate => (2R)-O-Phospho-3-sulfolactate. (2R)-O-Phospho-3-sulfolactate <=> Sulfite + Phosphoenolpyruvate (R07476, EC 4.4.1.19). Catalysed by phosphosulfolactate synthase: I653_05540.
(2) (2R)-O-Phospho-3-sulfolactate => (2R)-3-Sulfolactate. (2R)-O-Phospho-3-sulfolactate + H2O <=> (2R)-3-Sulfolactate + Orthophosphate (R05789, EC 3.1.3.71). Catalysed by 2-phosphosulfolactate phosphatase: I653_05535.
(3) (2R)-3-Sulfolactate => 3-Sulfopyruvate. (2R)-3-Sulfolactate + NAD+ <=> 3-Sulfopyruvate + NADH + H+ (R07136, EC 1.1.1.37). Catalysed by malate dehydrogenase: I653_13910.
(4) 3-Sulfopyruvate => Sulfoacetaldehyde. Reaction R05774. No gene is listed for this step.
(5) Sulfoacetaldehyde => Coenzyme M. Reaction R09153. No gene is listed for this step.

Further reactions
Glycine => L-Serine. 5,10-Methylenetetrahydrofolate + Glycine + H2O <=> Tetrahydrofolate + L-Serine (R00945, EC 2.1.2.1). Catalysed by glycine hydroxymethyltransferase: glyA (I653_18050).
2-Phospho-D-glycerate <=> Phosphoenolpyruvate. 2-Phospho-D-glycerate <=> Phosphoenolpyruvate + H2O (R00658, EC 4.2.1.11). Catalysed by enolase 1/2/3: eno (I653_16465).
Oxaloacetate => (S)-Malate. (S)-Malate + NAD+ <=> Oxaloacetate + NADH + H+ (R00342, EC 1.1.1.37). Catalysed by malate dehydrogenase: I653_13910.
Acetate <=> Acetyl phosphate. ATP + Acetate <=> ADP + Acetyl phosphate (R00315, EC 2.7.2.1). Catalysed by acetate kinase: I653_14095.
Acetyl phosphate <=> Acetyl-CoA. Acetyl-CoA + Orthophosphate <=> CoA + Acetyl phosphate (R00230, EC 2.3.1.8). Catalysed by phosphate acetyltransferase: eutD (I653_18475).
Acetate <=> Acetyl-CoA. ATP + Acetate + CoA <=> AMP + Diphosphate + Acetyl-CoA (R00235, EC 6.2.1.1). Catalysed by acetyl-CoA synthetase: I653_14145, I653_14210.
D-Fructose 1,6-bisphosphate => D-Fructose 6-phosphate. D-Fructose 1,6-bisphosphate + H2O <=> D-Fructose 6-phosphate + Orthophosphate (R00762, EC 3.1.3.11). Catalysed by fructose-1,6-bisphosphatase II: glpX (I653_18145); fructose-1,6-bisphosphatase III: I653_19725.
L-Serine => 5,10-Methylenetetrahydromethanopterin. L-Serine + 5,6,7,8-Tetrahydromethanopterin <=> 5,10-Methylenetetrahydromethanopterin + Glycine + H2O (R09099, EC 2.1.2.1). Catalysed by glycine hydroxymethyltransferase: glyA.
2-Phospho-D-glycerate <=> 3-Phospho-D-glycerate (R01518, EC 5.4.2.12). Catalysed by 2,3-bisphosphoglycerate-independent phosphoglycerate mutase: I653_16470.
Formate => CO2. Formate + NAD+ <=> H+ + CO2 + NADH (R00519, EC 1.17.1.9). Catalysed by formate dehydrogenase major subunit: I653_12925, I653_06200.
Formaldehyde => Formate. Formaldehyde + NAD+ + H2O <=> Formate + NADH + H+ (R00604, EC 1.2.1.46). Catalysed by glutathione-independent formaldehyde dehydrogenase: I653_19765.
S-(Hydroxymethyl)glutathione => S-Formylglutathione. S-(Hydroxymethyl)glutathione + NAD+ <=> S-Formylglutathione + NADH + H+ (R06983, EC 1.1.1.284). Catalysed by S-(hydroxymethyl)glutathione dehydrogenase / alcohol dehydrogenase: I653_12790.

Modules complete in this genome
Serine biosynthesis, glycerate-3P => serine (M00020)
Formaldehyde assimilation, ribulose monophosphate pathway (M00345)
